B_wexlerae (DriesClose/Validation-PaRMMoSaHN): L-leucine degradation I
Organism: an organism or community that the file does not name
4 reactions and 5 genes.

- 2-Oxoglutarate + L-Leucine <=> L-Glutamate + 4MOP in the cytosol. L-Leucine:2-oxoglutarate aminotransferase (EC 2.6.1.42), encoded by KMAKEL_03075. KEGG R01090; MetaNetX MNXR96229.
- 2-Oxoglutarate + L-Valine <=> L-Glutamate + 3-Methyl-2-oxobutanoate in the cytosol. L-Valine:2-oxoglutarate aminotransferase (EC 2.6.1.42), encoded by KMAKEL_03075. KEGG R01214; MetaNetX MNXR96230.
- 2-Oxoglutarate + L-Isoleucine <=> L-Glutamate + 3MOP in the cytosol. L-Isoleucine:2-oxoglutarate aminotransferase (EC 2.6.1.42), encoded by KMAKEL_03075. KEGG R02199; MetaNetX MNXR96228.
- ATP + H2CO3 + Dimethylacryloyl-CoA => Phosphate + H+ + ADP + 3-Methylglutaconyl-CoA in the cytosol. 3-Methylcrotonoyl-CoA:carbon-dioxide ligase (ADP-forming) (EC 6.4.1.4), encoded by (KMAKEL_01430 or KMAKEL_15495 or KMAKEL_19630) and KMAKEL_21545. KEGG R04138; MetaNetX MNXR101411.